One subsystem of Pseudomonas aeruginosa PA14 (Biobuilder-ai/coculture_Bmeg_Paer), a genome-scale metabolic model of Pseudomonas aeruginosa UCBPP-PA14: 5 reactions and 5 genes.
The model file names no subsystems; reactions are grouped by the subsystem or pathway that their identifiers have in BiGG, VMH, KEGG or MetaCyc, so a group may be only a fragment of its pathway.

reaction | equation | compartment | EC | gene rule | PMID
HPA permease | H+ [periplasm] + 3 Hydroxyphenylacetic acid [periplasm] → H+ [cytosol] + 3 Hydroxyphenylacetic acid [cytosol] | several | - | PA14_10600 | -
HPA monooxygenase | 3 Hydroxyphenylacetic acid + Flavin adenine dinucleotide reduced + O2 → 3-4-Dihydroxyphenylacetate + Flavin adenine dinucleotide oxidized + H2O + H+ | cytosol | 1.14.14.9, 1.14.13.3, 1.5.1.36 | PA14_10990 and PA14_11000 | -
Phenylacetic acid transport via outer membrane porin | Phenylacetic acid [extracellular space] ⇌ Phenylacetic acid [periplasm] | several | - | PA14_10440 | -
Aldehyde dehydrogenase  4 hydroxyphenylacetaldehyde  NAD | 4-Hydroxyphenylacetaldehyde + H2O + Nicotinamide adenine dinucleotide → 4-Hydroxyphenylacetate + 2 H+ + Nicotinamide adenine dinucleotide - reduced | cytosol | 1.2.1.53 | - | -
OPET decarboxylase | 5-Carboxy-2-oxohept-3-enedioate + H+ → 2-Hydroxyhepta-2-4-dienedioate + CO2 | cytosol | 4.1.1.68, 5.3.3.- | PA14_10640 | -

Genes: PA14_10600, PA14_10990, PA14_11000, PA14_10440, PA14_10640

Subsystem: Aromatic Acid Breakdown